4-chlorocatechol degradation in an organism or community that the file does not name
Subsystem of GCA_900200035.1 (dienerlab/2026_strain_course), a genome-scale metabolic model of an organism or community that the file does not name. It holds 25 reactions and 16 genes.

- O2 + 4-Chlorocatechol -> 2 H+ + 3-Chloro-cis,cis-muconate in the cytosol. rxn02969 (EC 1.13.11.1), encoded by FZTC01000019_1_220.
- 2-Chloro-5-oxo-2,5-dihydrofuran-2-acetate <-> H+ + 3-Chloro-cis,cis-muconate in the cytosol. 2-Chloro-2,5-dihydro-5-oxofuran-2-acetate lyase (decyclizing) (EC 5.5.1.7), encoded by FZTC01000019_1_218.
- 3-Chloro-cis,cis-muconate <-> 4-Carboxymethylenebut-2-en-4-olide + Cl- in the cytosol. rxn06910 (EC 5.5.1.7), encoded by FZTC01000019_1_218.
- Cl- + trans-2-Chlorodienelactone <-> 2,5-Dichloro-cis,cis-muconate in the cytosol. rxn03693 (EC 5.5.1.7), encoded by FZTC01000019_1_218.
- 2,3,5-Trichloro-cis,cis-muconate <-> Cl- + 2,5-Dichloro-carboxymethylenebut-2-en-4-olide in the cytosol. 2-chloro-2,5-dihydro-5-oxofuran-2-acetate lyase (EC 5.5.1.7), encoded by FZTC01000019_1_218.
- 2-Chloro-cis,cis-muconate <-> Cl- + trans-4-Carboxymethylenebut-2-en-4-olide in the cytosol. 2-chloro-2,5-dihydro-5-oxofuran-2-acetate lyase (decyclizing) (EC 5.5.1.7), encoded by FZTC01000019_1_218.
- Tetrachloro-cis,cis-muconate <-> Cl- + 2,3,5-Trichlorodienelactone in the cytosol. 2,3,5-trichlorodienelactone lyase (decyclizing) (EC 5.5.1.7), encoded by FZTC01000019_1_218.
- 3,5-Dichloro-2-methylmuconolactone <-> H+ + Cl- + 3-Chloro-2-methyldienelactone in the cytosol. chloromuconate cycloisomerase (EC 5.5.1.7), encoded by FZTC01000019_1_218.
- 3,5-Dichloro-2-methylmuconate <-> Cl- + 2-Chloro-5-methyl-cis-dienelactone in the cytosol. chloromuconate cycloisomerase (EC 5.5.1.7), encoded by FZTC01000019_1_218.
- H2O + 2-Chloro-5-methyl-cis-dienelactone -> H+ + 2-Chloro-5-methylmaleylacetate in the cytosol. dienelactone hydrolase (EC 3.1.1.45), encoded by FZTC01000007_1_68.
- H2O + 3-Chloro-2-methyldienelactone -> H+ + 3-Chloro-2-methylmaleylacetate in the cytosol. dienelactone hydrolase (EC 3.1.1.45), encoded by FZTC01000007_1_68.
- H2O + 2,3,5-Trichlorodienelactone -> H+ + 2,3,5-Trichloromaleylacetate in the cytosol. 2,3,5-trichlorodienelactone lactonohydrolase (EC 3.1.1.45), encoded by FZTC01000007_1_68.
- H2O + trans-4-Carboxymethylenebut-2-en-4-olide -> H+ + Maleylacetate in the cytosol. 4-carboxymethylenebut-2-en-4-olide lactonohydrolase (EC 3.1.1.45), encoded by FZTC01000007_1_68.
- H+ + NADH + Maleylacetate -> NAD + 3-Oxoadipate in the cytosol. 3-oxoadipate:NAD+ oxidoreductase (EC 1.3.1.32), encoded by FZTC01000010_1_132 or FZTC01000010_1_88 or FZTC01000012_1_65 or FZTC01000014_1_61 or FZTC01000014_1_76 or FZTC01000015_1_42 or FZTC01000015_1_516 or FZTC01000017_1_115 or FZTC01000019_1_121 or FZTC01000019_1_164 or FZTC01000019_1_171 or FZTC01000019_1_464 or FZTC01000019_1_53.
- H+ + NADPH + Maleylacetate -> NADP + 3-Oxoadipate in the cytosol. 3-oxoadipate:NADP+ oxidoreductase (EC 1.3.1.32), encoded by FZTC01000010_1_132 or FZTC01000010_1_88 or FZTC01000012_1_65 or FZTC01000014_1_61 or FZTC01000014_1_76 or FZTC01000015_1_42 or FZTC01000015_1_516 or FZTC01000017_1_115 or FZTC01000019_1_121 or FZTC01000019_1_164 or FZTC01000019_1_171 or FZTC01000019_1_464 or FZTC01000019_1_53.
- H2O + 5-Fluoromuconolactone <-> 2 H+ + Maleylacetate + F- in the cytosol. 5-fluoromuconolactone lactonohydrolase (EC 3.1.1.45), encoded by FZTC01000007_1_68.
- H2O + 4-Fluoromuconolactone <-> 2 H+ + Maleylacetate + F- in the cytosol. 4-fluoromuconolactone lactonohydrolase (EC 3.1.1.45), encoded by FZTC01000007_1_68.
- H2O + 2,5-Dichloro-carboxymethylenebut-2-en-4-olide -> H+ + 2,5-Dichloro-4-oxohex-2-enedioate in the cytosol. 4-carboxymethylenebut-2-en-4-olide lactonohydrolase (EC 3.1.1.45), encoded by FZTC01000007_1_68.
- H2O + 4-Carboxymethylenebut-2-en-4-olide -> H+ + Maleylacetate in the cytosol. 4-Carboxymethylenebut-2-en-4-olide lactonohydrolase (EC 3.1.1.45), encoded by FZTC01000007_1_68.
- 4-Methylmuconolactone <-> H+ + 3-Methyl-cis,cis-muconate in the cytosol. 4-Methylmuconolactone lyase (decyclizing) (EC 5.5.1.1), encoded by FZTC01000019_1_218.
- H2O + Protoanemonin -> H+ + cis-Acetylacrylate in the cytosol. Protoanemonin lactonohydrolase (EC 3.1.1.45), encoded by FZTC01000007_1_68.
- H2O + cis-2-Chlorodienelactone -> H+ + 2-Chloromaleylacetate in the cytosol. rxn03801 (EC 3.1.1.45), encoded by FZTC01000007_1_68.
- H+ + 2-Fluoro-cis,cis-muconate -> 5-Fluoromuconolactone in the cytosol. 5-fluoromuconolactone lyase (decyclizing) (EC 5.5.1.7), encoded by FZTC01000019_1_218.
- H+ + 3,5-Dichloro-2-methylmuconate <-> 3,5-Dichloro-2-methylmuconolactone in the cytosol. chloromuconate chloromuconate (EC 5.5.1.7), encoded by FZTC01000019_1_218.
- H+ + NADH + 5-Methylmaleylacetate -> NAD + 2-Methyl-3-oxoadipate in the cytosol. maleylacetate reductase (EC 1.3.1.32), encoded by FZTC01000010_1_132 or FZTC01000010_1_88 or FZTC01000012_1_65 or FZTC01000014_1_61 or FZTC01000014_1_76 or FZTC01000015_1_42 or FZTC01000015_1_516 or FZTC01000017_1_115 or FZTC01000019_1_121 or FZTC01000019_1_164 or FZTC01000019_1_171 or FZTC01000019_1_464 or FZTC01000019_1_53.

Genes: FZTC01000010_1_132, FZTC01000010_1_88, FZTC01000012_1_65, FZTC01000014_1_61, FZTC01000014_1_76, FZTC01000015_1_42, FZTC01000015_1_516, FZTC01000017_1_115, FZTC01000019_1_121, FZTC01000019_1_164, FZTC01000019_1_171, FZTC01000019_1_464, FZTC01000019_1_53, FZTC01000007_1_68, FZTC01000019_1_220, FZTC01000019_1_218